One subsystem of AGORA2 Enterococcus faecium E2071, a genome-scale metabolic model of Enterococcus faecium E2071, version 2.01: 3 reactions and 1 gene.

- Water + 1D-myo-inositol 1-phosphate(2-) => myo-inositol + hydrogenphosphate in the cytosol. Myo-Inositol 1-Phosphatase (EC 3.1.3.25), encoded by OKC_RS11425.
- Water + 1D-myo-inositol 3-phosphate(2-) => myo-inositol + hydrogenphosphate in the cytosol. Myo-Inositol 3-Phosphatase (EC 3.1.3.25), encoded by OKC_RS11425.
- Water + 1D-myo-inositol 4-phosphate(2-) => myo-inositol + hydrogenphosphate in the cytosol. Myo-Inositol 4-Phosphatase (EC 3.1.3.25), encoded by OKC_RS11425.

Subsystem: Inositol phosphate metabolism